Generated by homology with MetaCyc database (JunGeng/Microbiota-D3): superpathway of 5-aminoimidazole ribonucleotide biosynthesis
Organism: Methanosphaera stadtmanae DSM 3091
3 reactions and 3 genes.

reaction | equation | compartment | EC | gene rule | PMID
GLYRIBONUCSYN-RXN: phosphoribosylaminemdashglycine ligase;phosphoribosylglycinamidine synthetase;phosphoribosylglycinamide ligase | 5-phospho-beta-D-ribosylamine + ATP + glycine -> N1-(5-phospho-beta-D-ribosyl)glycinamide + ADP + H+ + phosphate | system | 6.3.4.13 | purD [WP_011405648.1] | -
AIRS-RXN: phosphoribosylformylglycinamidine cyclo-ligase;phosphoribosylformylglycinamide cyclo-ligase;phosphoribosylaminoimidazole synthetase | 2-(formamido)-N1-(5-phospho-beta-D-ribosyl)acetamidine + ATP -> 5-amino-1-(5-phospho-beta-D-ribosyl)imidazole + ADP + H+ + phosphate | system | 6.3.3.1 | purD [WP_011405648.1] or purM [WP_011405890.1] | -
PRPPAMIDOTRANS-RXN: amidophosphoribosyltransferase;phosphoribosylpyrophosphate amidotransferase | 5-phospho-beta-D-ribosylamine + L-glutamate + diphosphate <-> L-glutamine + 5-phospho-alpha-D-ribose 1-diphosphate + H2O | system | 2.4.2.14 | WP_048059880.1 | -